AGORA 1.03 Staphylococcus simulans ACS-120-V-Sch1, a genome-scale metabolic model of Staphylococcus simulans ACS-120-V-Sch1: subsystems with one or two reactions

Polycyclic aromatic hydrocarbon degradation
1. Salicylate hydroxylase (EC 1.14.13.1) (1H2NPTH)
   1-Hydroxy-2-naphthoate + 2 H+ + NADH + O2 <=> 1,2-Naphthalenediol + CO2 + H2O + NAD+  (cytosol)
   Genes: g.28050.CDS.887
2. salicylate,NADH:oxygen oxidoreductase (1-hydroxylating, decarboxylating) (SALCACD)
   H+ + NADH + O2 + Salicylic acid, o-Hydroxybenzoic acid <=> Catechol + CO2 + H2O + NAD+  (cytosol)
   Genes: g.28050.CDS.887

Benzoate degradation
1. 4-oxalocrotonate tautomerase (2HMCOXT)
   2-Hydroxymuconate <=> 4-Oxalocrotonate  (cytosol)
   Genes: g.28050.CDS.1199

Aminobenzoate degradation
1. 4-Nitrophenyl phosphate phosphohydrolase (4NTPPH2)
   4-nitrophenyl phosphate(2-) + H2O => H+ + phosphate + 4-Hydroxynitrobenzene, p-Nitrophenol  (cytosol)
   Genes: g.28050.CDS.1258
2. Acylamide aminohydrolase (BZAMAH)
   Benzamide + H2O => benzoate + Ammonium  (cytosol)
   Genes: g.28050.CDS.2286

Methane metabolism
1. 6-phospho-3-hexuloisomerase (6P3HXI)
   D-arabino-6-Phospho-hex-3-ulose <=> D-Fructose 6-phosphate  (cytosol)
   Genes: g.28050.CDS.1888

Glutathione metabolism
1. Alanyl Aminopeptidase (Cys-Gly) (AMPTASECG), EC 3.4.11.1, 3.4.11.2, 3.4.11.23
   L-cysteinylglycine + H2O => L-cysteine + Glycine  (cytosol)
   Genes: g.28050.CDS.2132 or g.28050.CDS.2426 or g.28050.CDS.1297
2. Gamma-glutamyltransferase (GGTA)
   L-cysteinylglycine + L-glutamate(1-) => Reduced glutathione + H2O  (cytosol)
   Genes: unknown gene

tRNA Charging
1. glutamyl-tRNA reductase (GLUTRR), EC 1.2.1.70
   L-Glutamyl-tRNA(Glu) + H+ + NADPH => L-Glutamate 1-semialdehyde + NADP+ + tRNA (Glu)  (cytosol)
   Genes: g.28050.CDS.1680
2. Glutamyl-tRNA synthetase (GLUTRS), EC 6.1.1, 6.1.1.17, 6.1.1.24
   ATP + L-glutamate(1-) + tRNA (Glu) => AMP + L-Glutamyl-tRNA(Glu) + Diphosphate  (cytosol)
   Genes: g.28050.CDS.1893

Lipopolysaccharide biosynthesis
1. 3-deoxy-manno-octulosonate cytidylyltransferase (KDOCT2), EC 2.7.7.38
   CTP + 3-Deoxy-D-manno-2-octulosonate => CMP-3-deoxy-D-manno-octulosonate + Diphosphate  (cytosol)
   Genes: g.28050.CDS.1468

Taurine and hypotaurine metabolism
1. 3-Sulfoalanine Carboxy-Lyase (LCYSTCBOXL), EC 4.1.1.15, 4.1.1.29
   L-cysteate(1-) + H+ => CO2 + Taurine  (cytosol)
   Genes: g.28050.CDS.2055

Plant polysaccharide degradation
1. raffinose hydrolyzing enzyme (RAFH), EC 3.2.1.26
   H2O + Raffinose => D-Fructose + Melibiose  (cytosol)
   Genes: g.28050.CDS.1848 or g.28050.CDS.2057

Vitamin A metabolism
1. Retinol Dehydrogenase (All-Trans) (RDH1), EC 1.1.1.1, 1.1.1.105
   NAD+ + All-trans-Retinol <=> H+ + NADH + All-trans-Retinal  (cytosol)
   Genes: g.28050.CDS.594 or g.28050.CDS.491 or g.28050.CDS.844

Lipoate metabolism
1. RE1944 (RE1944C), EC 2.7.7.63, 6.3.1.20
   ATP + Lipoate <=> lipoyl-AMP(1-) + Diphosphate  (cytosol)
   Genes: g.28050.CDS.1370 or g.28050.CDS.551 or g.28050.CDS.1658

Selenoamino acid metabolism
1. Selanocystathionine Beta-Synthase (SELCYSTS), EC 4.2.1.22
   Selenohomocysteine + L-serine => H2O + Selenocystathionine  (cytosol)
   Genes: g.28050.CDS.838

Others
1. Peptide-methionine thioredoxin-disulfide S-oxidoreductase (TRDOXOX)
   H2O + Peptide-L-methionine + Oxidized thioredoxin <=> Peptide-L-methionine (R)-S-oxide + Reduced thioredoxin  (cytosol)
   Genes: g.28050.CDS.1853

Bile acid synthesis
1. Alcohol Dehydrogenase Bile Acid Biosynthesis (r0739)
   NAD+ + 5beta-cholestane-3alpha,7alpha,26-triol <=> H+ + NADH + 3alpha,7alpha-dihydroxy-5beta-cholestan-26-al  (cytosol)
   Genes: g.28050.CDS.491 or g.28050.CDS.594 or g.28050.CDS.844